Aminosugar metabolism in Faecalibacterium prausnitzii L2-6
Subsystem of AGORA 1.03 Faecalibacterium prausnitzii L2-6, a genome-scale metabolic model of Faecalibacterium prausnitzii L2-6. It holds 12 reactions and 11 genes.

reaction | equation | compartment | EC | gene rule | PMID
N-Acetylneuraminate lyase | N-acetylneuraminate → N-acetyl-D-mannosamine + pyruvate | cytosol | 4.1.3.3 | 718252.3.peg.2403 | -
UDP-N-acetyl-D-glucosamine 2-epimerase (Hydrolysis) | H2O + UDP-N-acetyl-alpha-D-glucosamine(2-) ⇌ N-acetyl-D-mannosamine + H+ + UDP | cytosol | 3.2.1.183, 5.1.3.14, 5.1.3.7 | 718252.3.peg.1359 | -
N-acetylmannosamine 6-phosphate epimerase | N-acetyl-D-mannosamine 6-phosphate(2-) ⇌ N-acetyl-D-glucosamine 6-phosphate(2-) | cytosol | 5.1.3.9 | 718252.3.peg.2401 | -
N-Acetylglucosamine-6-Phosphate Deacetylase | N-acetyl-D-glucosamine 6-phosphate(2-) + H2O → acetate + D-Glucosamine 6-phosphate | cytosol | 3.5.1.25 | 718252.3.peg.1293 | -
Glucosamine-6-Phosphate Deaminase | D-Glucosamine 6-phosphate + H2O → D-Fructose 6-phosphate + Ammonium | cytosol | 3.5.99.6 | 718252.3.peg.1289 | -
Glutamine-Fructose-6-Phosphate Transaminase | D-Fructose 6-phosphate + L-glutamine → D-Glucosamine 6-phosphate + L-glutamate(1-) | cytosol | 2.6.1.16 | 718252.3.peg.2363 | -
Hexokinase (D-Glucosamine:ATP) | ATP + D-Glucosamine → ADP + D-Glucosamine 6-phosphate + H+ | cytosol | 2.7.1.1, 2.7.1.8 | - | -
UDP-N-Acetylglucosamine Diphosphorylase | N-Acetyl-D-glucosamine 1-phosphate + H+ + UTP → Diphosphate + UDP-N-acetyl-alpha-D-glucosamine(2-) | cytosol | 2.7.7.23 | 718252.3.peg.2470 | -
UDP-N-acetylglucosamine 2-epimerase | UDP-N-acetyl-alpha-D-glucosamine(2-) ⇌ UDP-N-acetyl-D-mannosamine | cytosol | 5.1.3.14 | 718252.3.peg.1359 | -
UDP-N-Acetylglucosamine 4-Epimerase | UDP-N-acetyl-alpha-D-glucosamine(2-) ⇌ UDP-N-acetyl-D-galactosamine(2-) | cytosol | 5.1.3.2, 5.1.3.7 | 718252.3.peg.158 | -
UDP-N-acetylglucosamine 1-carboxyvinyltransferase (EC 2.5.1.7) | Phosphoenolpyruvate + UDP-N-acetyl-alpha-D-glucosamine(2-) ⇌ phosphate + UDP-N-acetyl-3-O-(1-carboxyvinyl)-D-glucosamine | cytosol | 2.5.1.7 | 718252.3.peg.2548 or 718252.3.peg.3193 | -
UDPgalactopyranose mutase | UDP-D-galactose(2-) → UDP-D-galacto-1,4-furanose | cytosol | 5.4.99.9 | 718252.3.peg.2976 | -

Genes: 718252.3.peg.2403, 718252.3.peg.1293, 718252.3.peg.2401, 718252.3.peg.1289, 718252.3.peg.2363, 718252.3.peg.1359, 718252.3.peg.158, 718252.3.peg.2548, 718252.3.peg.3193, 718252.3.peg.2470, 718252.3.peg.2976